No description (dengxiao01/model_contorl): genome-scale metabolic model of Halobacterium salinarum NRC-1
File rhea_HALSA.COBRA-sbml3.xml in the GitHub repository dengxiao01/model_contorl.
Description: No description
Organism: Halobacterium salinarum (strain ATCC 700922 / JCM 11081 / NRC-1) (Halobacterium halobium) (Strain: ATCC 700922 / JCM 11081 / NRC-1)
Lineage: Archaea, Euryarchaeota, Stenosarchaea group, Halobacteria, Halobacteriales, Halobacteriaceae, Halobacterium

The model has 211 reactions, 377 metabolites and 220 genes. Metabolites by compartment: generic compartment 1 377.
The model file names no subsystems; reactions are grouped by the subsystem or pathway that their identifiers have in BiGG, VMH, KEGG or MetaCyc, so a group may be only a fragment of its pathway.

Subsystems (reactions, genes):
- Reactions with no subsystem: 69, 78
- Cofactor and Prosthetic Group Biosynthesis: 15, 15
- Histidine metabolism: 13, 14
- Nucleotide Salvage Pathway: 11, 10
- Purine and Pyrimidine Biosynthesis: 10, 12
- Tyrosine, Tryptophan, and Phenylalanine Metabolism: 8, 10
- Glycolysis / Gluconeogenesis: 6, 5
- Arginine and proline metabolism: 5, 6
- Phenylalanine, tyrosine and tryptophan biosynthesis: 4, 4
- Porphyrin and chlorophyll metabolism: 4, 4
- Methane metabolism: 4, 3
- Glycerophospholipid metabolism: 3, 3
- Riboflavin metabolism: 3, 4
- Purine metabolism: 3, 3
- Lipid & Cell Wall Metabolism: 2, 2
- Alternate Carbon Metabolism: 2, 2
- Citric Acid Cycle: 2, 2
- Pyrimidine metabolism: 2, 2
- arsenate detoxification I (glutaredoxin): 2, 1
- Pentose phosphate pathway: 2, 2
- factor 420 biosynthesis: 2, 2
- bacterioruberin biosynthesis: 2, 1
- Methionine Metabolism: 2, 2
- Folate Metabolism: 2, 1
- ROS Detoxification: 2, 3
- Glutamate metabolism;Nitrogen metabolism: 1, 1
- Glutamate metabolism: 1, 3
- Glutamate metabolism;Glutathione metabolism: 1, 1
- Glutamate metabolism;Nitrogen metabolism;Arginine and proline metabolism: 1, 1
- Threonine and Lysine Metabolism: 1, 1
- Biosynthesis of steroids: 1, 2
- Glycolysis/Gluconeogenesis/Entner-Doudoroff pathway: 1, 1
- Tetrahydrobiopterin: 1, 1
- C5-Branched dibasic acid metabolism: 1, 2
- Methanogenesis: 1, 1
- Cofactor biosynthesis: Thiamine (B1): 1, 1
- S-methyl-5'-thioadenosine degradation III: 1, 1
- 6-hydroxymethyl-dihydropterin diphosphate biosynthesis II (Methanocaldococcus): 1, 1
- Pyruvate metabolism/TCA Reactions: 1, 1
- archaetidylserine and archaetidylethanolamine biosynthesis: 1, 1
- molybdenum cofactor biosynthesis: 1, 1
- Cell Envelope Biosynthesis: 1, 1
- Cysteine and methionine metabolism: 1, 1
- Oxidative Phosphorylation: 1, 1
- Calvin-Benson-Bassham cycle: 1, 1
- Glycine, serine and threonine metabolism: 1, 2
- superpathway of adenosylcobalamin salvage from cobinamide I: 1, 1
- pyridoxal 5'-phosphate biosynthesis II: 1, 2
- Biomass and maintenance functions: 1, 2
- VITAMIN A METABOLISM: 1, 2
- thiazole component of thiamine diphosphate biosynthesis IV: 1, 1
- Glycine and Serine Metabolism: 1, 1
- TCA cycle;CO2 fixation: 1, 1
- Vitamins & Cofactor Biosynthesis: 1, 1
- Carbohydrates and related molecules: 1, 1
- Nicotinate and nicotinamide metabolism: 1, 1